Glucosinolate biosynthesis in an organism or community that the file does not name
Subsystem of Model Exported from COBRA Toolbox (emilpaulitz/PCM), a genome-scale metabolic model of an organism or community that the file does not name. It holds 3 reactions and 1 gene.

1. L-Leucine:2-oxoglutarate aminotransferase (R01090), EC 2.6.1.42
   alpha-Ketoglutarate, 2-Oxoglutarate + L-Leucine <-> Glutamate + 4-Methyl-2-oxopentanoate  (chloroplast)

2. L-Valine:2-oxoglutarate aminotransferase (R01214), EC 2.6.1.42
   alpha-Ketoglutarate, 2-Oxoglutarate + L-Valine <-> Glutamate + 3-Methyl-2-oxobutanoate  (chloroplast)

3. tetrahomomethionine:2-oxo-acid aminotransferase (R08638), EC 2.6.1.-
   2-Oxo-8-methylthiooctanoic acid + L-Amino acid -> 2-Oxo acid + Tetrahomomethionine  (chloroplast)
   Genes: lcl_JAHRHJ020000010.1_prot_KAH9296946.1_205
   Note: Imported from aragem model, gpr from Uniprot